Pathway: Porphyrin metabolism - Staphylococcus aureus Bmb9393 (MRSA)
KEGG pathway saur00860
Organism: Staphylococcus aureus Bmb9393 (MRSA) (Prokaryotes > Bacteria > Bacilli > Staphylococcus)
The steps and any description are KEGG's general ones. This genome's genes are matched to them by orthology.
Class: Metabolism > Metabolism of cofactors and vitamins

Porphyrins are a group of chemical compounds with the backbone ring structure consisting of four linked pyrrole units. Metal complexes of porphyrins, as well as those of corrinoids with the one-carbon shorter ring structure, play important biological roles. They include iron-containing heme, magnesium-containing chlorophyll, nickel-containing coenzyme F430 and cobalt-containing cobamide (such as vitamin B12 coenzyme) as shown in this map.

## Heme biosynthesis, bacteria, glutamyl-tRNA => coproporphyrin III => heme (module M00926, complete in this genome)
1) L-Glutamyl-tRNA(Glu) => (S)-4-Amino-5-oxopentanoate. L-Glutamyl-tRNA(Glu) + NADPH + H+ <=> (S)-4-Amino-5-oxopentanoate + tRNA(Glu) + NADP+ (R04109, EC 1.2.1.70). Catalysed by glutamyl-tRNA reductase: SABB_06183.
2) (S)-4-Amino-5-oxopentanoate => 5-Aminolevulinate. 5-Aminolevulinate <=> (S)-4-Amino-5-oxopentanoate (R02272, EC 5.4.3.8). Catalysed by glutamate-1-semialdehyde 2,1-aminomutase: hemL1 (SABB_01795), hemL2 (SABB_02290).
3) 5-Aminolevulinate => Porphobilinogen. 2 5-Aminolevulinate <=> Porphobilinogen + 2 H2O (R00036, EC 4.2.1.24). Catalysed by porphobilinogen synthase: hemB (SABB_01796).
4) Porphobilinogen => Hydroxymethylbilane. 4 Porphobilinogen + H2O <=> Hydroxymethylbilane + 4 Ammonia (R00084, EC 2.5.1.61). Catalysed by hydroxymethylbilane synthase: hemC (SABB_01798).
5) Hydroxymethylbilane => Uroporphyrinogen III. Hydroxymethylbilane <=> Uroporphyrinogen III + H2O (R03165, EC 4.2.1.75). Catalysed by uroporphyrinogen-III synthase: hemD (SABB_01797).
6) Uroporphyrinogen III => Coproporphyrinogen III. Uroporphyrinogen III <=> Coproporphyrinogen III + 4 CO2 (R03197, EC 4.1.1.37). Catalysed by uroporphyrinogen decarboxylase: hemE (SABB_01953).
7) Coproporphyrinogen III => Coproporphyrin III. Coproporphyrinogen III + 3 Oxygen <=> Coproporphyrin III + 3 Hydrogen peroxide (R04178, EC 1.3.3.15). Catalysed by protoporphyrinogen/coproporphyrinogen III oxidase: hemG (SABB_03705).
8) Coproporphyrin III => Fe-coproporphyrin III. Fe-coproporphyrin III + 2 H+ <=> Coproporphyrin III + Fe2+ (R11329, EC 4.99.1.9). Catalysed by protoporphyrin/coproporphyrin ferrochelatase: hemH (SABB_01952).
9) Fe-coproporphyrin III => Heme. Fe-coproporphyrin III + 2 Hydrogen peroxide <=> Heme + 2 CO2 + 4 H2O (R11522, EC 1.3.98.5). Catalysed by hydrogen peroxide-dependent heme synthase: SABB_00636.

## Heme biosynthesis, plants and bacteria, glutamate => heme (module M00121, partly present)
1) L-Glutamate => L-Glutamyl-tRNA(Glu). Reaction R05578. No gene is listed for this step.
2) L-Glutamyl-tRNA(Glu) => (S)-4-Amino-5-oxopentanoate. Reaction R04109 (SABB_06183), as in step 1 of module M00926.
3) (S)-4-Amino-5-oxopentanoate => 5-Aminolevulinate. Reaction R02272 (hemL1, hemL2), as in step 2 of module M00926.
4) 5-Aminolevulinate => Porphobilinogen. Reaction R00036 (hemB), as in step 3 of module M00926.
5) Porphobilinogen => Hydroxymethylbilane. Reaction R00084 (hemC), as in step 4 of module M00926.
6) Hydroxymethylbilane => Uroporphyrinogen III. Reaction R03165 (hemD), as in step 5 of module M00926.
7) Uroporphyrinogen III => Coproporphyrinogen III. Reaction R03197 (hemE), as in step 6 of module M00926.
8) Coproporphyrinogen III => Protoporphyrinogen IX. Reaction R03220 or R06895. No gene is listed for this step.
9) Protoporphyrinogen IX => Protoporphyrin. Protoporphyrinogen IX + 3 Oxygen <=> Protoporphyrin + 3 Hydrogen peroxide (R03222, EC 1.3.3.4). Catalysed by protoporphyrinogen/coproporphyrinogen III oxidase: hemG.
10) Protoporphyrin => Heme. Protoporphyrin + Fe2+ <=> Heme + 2 H+ (R00310, EC 4.98.1.1). Catalysed by protoporphyrin/coproporphyrin ferrochelatase: hemH.

## Siroheme biosynthesis, glutamyl-tRNA => siroheme (module M00846, partly present)
1) L-Glutamyl-tRNA(Glu) => (S)-4-Amino-5-oxopentanoate. Reaction R04109 (SABB_06183), as in step 1 of module M00926.
2) (S)-4-Amino-5-oxopentanoate => 5-Aminolevulinate. Reaction R02272 (hemL1, hemL2), as in step 2 of module M00926.
3) 5-Aminolevulinate => Porphobilinogen. Reaction R00036 (hemB), as in step 3 of module M00926.
4) Porphobilinogen => Hydroxymethylbilane. Reaction R00084 (hemC), as in step 4 of module M00926.
5) Hydroxymethylbilane => Uroporphyrinogen III. Reaction R03165 (hemD), as in step 5 of module M00926.
6) Uroporphyrinogen III => Precorrin 2. 2 S-Adenosyl-L-methionine + Uroporphyrinogen III <=> 2 S-Adenosyl-L-homocysteine + Precorrin 2 (R03194, EC 2.1.1.107). Catalysed by uroporphyrin-III C-methyltransferase: SABB_01277.
7) Precorrin 2 => Sirohydrochlorin. Precorrin 2 + NAD+ <=> Sirohydrochlorin + NADH + H+ (R03947, EC 1.3.1.76). Catalysed by precorrin-2 dehydrogenase: SABB_02029.
8) Sirohydrochlorin => Siroheme. Reaction R02864. No gene is listed for this step.

## Further reactions
* Uroporphyrinogen I => Coproporphyrinogen I. Uroporphyrinogen I <=> Coproporphyrinogen I + 4 CO2 (R04972, EC 4.1.1.37). Catalysed by uroporphyrinogen decarboxylase: hemE.
* Heme => Heme O. Heme + H2O + trans,trans-Farnesyl diphosphate <=> Heme O + Diphosphate (R07411, EC 2.5.1.141). Catalysed by heme o synthase: ctaB (SABB_01078).
* Heme O => Heme A. Heme O + H2O + 2 Acceptor <=> Heme A + 2 Reduced acceptor (R07412, EC 1.17.99.9). Catalysed by heme a synthase: ctaA (SABB_05126).
* Heme => 5-Oxo-delta-bilirubin + Fe2+. Heme + 5 Reduced acceptor + 4 Oxygen <=> 5-Oxo-delta-bilirubin + Fe2+ + Formaldehyde + 5 Acceptor + 4 H2O (R10468, EC 1.14.99.48). Catalysed by heme oxygenase (staphylobilin-producing): isdG (SABB_00362), isdI (SABB_01676).

## Modules complete in this genome
* Heme biosynthesis, bacteria, glutamyl-tRNA => coproporphyrin III => heme (M00926)
